salb_target_model_sco (kaist-sbml/gem), a genome-scale metabolic model of an organism or community that the file does not name: subsystems with one or two reactions

Glyoxylate Metabolism
1. glyoxalate carboligase (GLXCL), EC 4.1.1.47
   2 Glyoxylate + H+ -> 2-Hydroxy-3-oxopropanoate + CO2  (cytoplasm)
   Genes: XNR_RS03160 or XNR_RS20910 or XNR_RS06545 or XNR_RS03295
2. glycerate kinase (GLYCK), EC 2.7.1.31
   ATP + (R)-Glycerate -> 3-Phospho-D-glycerate + ADP + H+  (cytoplasm)
   Genes: XNR_RS02280 or XNR_RS23450

Nicotinate and nicotinamide metabolism
1. ATP:N-ribosylnicotinamide 5'-phosphotransferase (R02324)
   H+ + ADP + NMN <-> beta-nicotinamide D-riboside + ATP  (cytoplasm)
   Genes: XNR_RS28825 or XNR_RS06420 or XNR_RS19205 or XNR_RS19195 or XNR_RS16600 or XNR_RS11685 or XNR_RS01290 or XNR_RS05495 or XNR_RS12815 or XNR_RS16740 or XNR_RS00230 or XNR_RS02310 or XNR_RS25840 or XNR_RS16230 or XNR_RS26665 or XNR_RS12275 or XNR_RS04230 or XNR_RS15670 or XNR_RS11665 or XNR_RS01130 or XNR_RS24245 or XNR_RS20770 or XNR_RS10945 or XNR_RS19155 or XNR_RS16025 or XNR_RS28440 or XNR_RS09655 or XNR_RS13355 or XNR_RS13100 or XNR_RS26580 or XNR_RS09050 or XNR_RS10970 or XNR_RS00705 or XNR_RS27595 or XNR_RS29390 or XNR_RS13745 or XNR_RS27395 or XNR_RS10390 or XNR_RS12205 or XNR_RS00050 or XNR_RS09875 or XNR_RS15255
2. Deamino-NAD+ nucleotidohydrolase (R03004)
   Deamino-NAD+ + H2O <-> AMP + 2 H+ + Nicotinate D-ribonucleotide  (cytoplasm)
   Genes: XNR_RS11070

Histidine metabolism
1. N-Formimino-L-glutamate iminohydrolase (R02286)
   N-Formimidoyl-L-glutamate + H2O <-> N-formyl-L-glutamate(2-) + Ammonium  (cytoplasm)
   Genes: XNR_RS09765
2. Imidazole acetaldehyde:NAD+ oxidoreductase (R04065)
   2 H+ + imidazole-4-acetate + NADH <-> imidazole-4-acetaldehyde + NAD+ + H2O  (cytoplasm)
   Genes: XNR_RS19840

Zeatin biosynthesis
1. N6-dimethylallyladenine:(acceptor) oxidoreductase (R05708)
   3-methylbut-2-enal + Adenine + a reduced electron acceptor <-> N(6)-dimethylallyladenine + A + H2O  (cytoplasm)
   Genes: XNR_RS05025
2. delta2-isopentenyl-diphosphate:tRNA isopentenyltransferase (R01122)
   Diphosphate + a tRNA containing N6-dimethylallyladenosine <-> Dimethylallyl diphosphate + tRNA  (cytoplasm)
   Genes: XNR_RS05320

Naphthalene degradation
1. 1-hydroxymethylnaphthalene:NAD+ oxidoreductase (R06917)
   1-naphthaldehyde + H+ + NADH <-> NAD+ + (1-naphthyl)methanol  (cytoplasm)
   Genes: XNR_RS12315 or XNR_RS28890
2. (2-naphthyl)methanol:NAD+ oxidoreductase (R06927)
   2-naphthaldehyde + H+ + NADH <-> (2-naphthyl)methanol + NAD+  (cytoplasm)
   Genes: XNR_RS12315 or XNR_RS28890

Retinol metabolism
1. retinol:NAD+ oxidoreductase (R02124)
   NADH + All-trans-Retinal + H+ <-> all-trans-retinol + NAD+  (cytoplasm)
   Genes: XNR_RS12315 or XNR_RS28890

Fatty acid degradation
1. primary_alcohol:NAD+ oxidoreductase (R00623)
   aldehyde + NADH + H+ <-> a primary alcohol + NAD+  (cytoplasm)
   Genes: XNR_RS12315 or XNR_RS28890
2. aldehyde:NAD+ oxidoreductase (R00631)
   NAD+ + aldehyde + H2O <-> 2 H+ + NADH + fatty acid  (cytoplasm)
   Genes: XNR_RS19840

Glycosphingolipid biosynthesis - globo series
1. R05961
   lactosyl-N-acylsphingosine + D-Galactose <-> alpha-D-galactosyl-(1->4)-beta-D-galactosyl-(1->4)-D-glucosyl-(1<->1)-ceramide + H2O  (cytoplasm)
   Genes: XNR_RS13925
2. R05963_c (R05963)
   N-acetyl-beta-D-galactosaminyl-(1->3)-alpha-D-galactosyl-(1->4)-beta-D-galactosyl-(1->4)-beta-D-glucosyl-(1<->1)-ceramide + H2O <-> alpha-D-galactosyl-(1->4)-beta-D-galactosyl-(1->4)-D-glucosyl-(1<->1)-ceramide + N-acetyl-D-galactosamine  (cytoplasm)
   Genes: XNR_RS10365 or XNR_RS21250

Various types of N-glycan biosynthesis
1. R09323
   H2O + MNXM9268 <-> N-Acetyl-D-glucosamine + MNXM9294  (cytoplasm)
   Genes: XNR_RS10365 or XNR_RS21250

Biosynthesis of unsaturated fatty acids
1. rxn07724 (R07934)
   FADH2 + Trans-2-all-cis-6,9,12,15,18,21-tetracosaheptaenoyl-CoA <-> FAD + (6Z,9Z,12Z,15Z,18Z,21Z)-tetracosahexaenoyl-CoA  (cytoplasm)
   Genes: XNR_RS11615 or XNR_RS28435
2. rxn07740 (R07950)
   (2E,6Z,9Z,12Z,15Z,18Z)-Tetracosahexa-2,6,9,12,15,18-enoyl-CoA + FADH2 <-> (6Z,9Z,12Z,15Z,18Z)-tetracosapentaenoyl-CoA + FAD  (cytoplasm)
   Genes: XNR_RS11615 or XNR_RS28435

Steroid degradation
1. cholesterol:NAD+ 3-oxidoreductase; (R09920)
   H+ + cholest-4-en-3-one + NADH <-> cholesterol + NAD+  (cytoplasm)
   Genes: XNR_RS19730
2. 5-androstene-3,17-dione delta5-delta4-isomerase (R09955)
   androstenedione <-> 5-androstene-3,17-dione  (cytoplasm)
   Genes: XNR_RS19730

Sulfur metabolism
1. alkanesulfonate, reduced-FMN:oxygen oxidoreductase (R07210)
   FMN + 2 H+ + aldehyde + H2O + Sulfite <-> Reduced FMN + O2 + an alkanesulfonate  (cytoplasm)
   Genes: XNR_RS00815

Ascorbate and aldarate metabolism
1. D-Glucuronolactone:NAD+ oxidoreductase (R02957)
   D-Glucarate + 3 H+ + NADH <-> D-glucurono-6,3-lactone + NAD+ + 2 H2O  (cytoplasm)
   Genes: XNR_RS19840
2. rxn07486 (R07671)
   L-ascorbate 6-phosphate + a [protein]-L-histidine <-> Monodehydroascorbate + Protein N(pi)-phospho-L-histidine  (cytoplasm)
   Genes: XNR_RS01520 and XNR_RS11840

Phenylalanine metabolism
1. (3S)-3-hydroxyacyl-CoA hydro-lyase (R06942)
   2,3-didehydroadipoyl-CoA + H2O <-> (3S)-3-Hydroxyadipyl-CoA  (cytoplasm)
   Genes: XNR_RS00725
2. 2-phenylacetamide amidohydrolase (R02540)
   2-phenylacetamide + H2O <-> Ammonium + Phenylacetic acid  (cytoplasm)
   Genes: XNR_RS08575

Other types of O-glycan biosynthesis
1. R07620
   Dolichyl phosphate D-mannose + a [protein]-L-serine <-> a dolichyl phosphate + MNXM7893  (cytoplasm)
   Genes: XNR_RS10380

Biosynthesis of ansamycins
1. sedoheptulose-7-phosphate:D-glyceraldehyde-3-phosphate glycolaldehydetransferase; (R06590)
   Sedoheptulose 7-phosphate + 1-deoxy-1-imino-D-erythrose 4-phosphate <-> D-ribose 5-phosphate + 3-amino-3-deoxy-D-fructose 6-phosphate  (cytoplasm)
   Genes: XNR_RS01205 or XNR_RS01200

Styrene degradation
1. AMID5 (R05551)
   H2O + acrylamide <-> Ammonium + acrylate  (cytoplasm)
   Genes: XNR_RS08575

Propanoate metabolism
1. (2S,3R)-3-hydroxybutane-1,2,3-tricarboxylate pyruvate-lyase (succinate-forming) (R00409)
   Pyruvate + Succinate <-> (2S,3R)-3-hydroxybutane-1,2,3-tricarboxylate  (cytoplasm)
   Genes: XNR_RS00715
2. 2-Hydroxybutane-1,2,3-tricarboxylate hydro-lyase (R04424)
   2-methylcitrate(3-) <-> (Z)-but-2-ene-1,2,3-tricarboxylate + H2O  (cytoplasm)
   Genes: XNR_RS00710

Nitrotoluene degradation
1. acetyl-CoA:2,4-diamino-6-nitrotoluene N-acetyltransferase (R08036)
   2,4-Diamino-6-nitrotoluene + Acetyl-CoA <-> CoA + 4-Acetamido-2-amino-6-nitrotoluene  (cytoplasm)
   Genes: XNR_RS21645 or XNR_RS08255

Geraniol degradation
1. 3-hydroxy-5-methylhex-4-enoyl-CoA hydro-lyase (R08093)
   H2O + (2E)-5-methylhexa-2,4-dienoyl-CoA <-> 3-hydroxy-5-methylhex-4-enoyl-CoA  (cytoplasm)
   Genes: XNR_RS00725

beta-Alanine metabolism
1. 3-Hydroxypropionyl-CoA hydro-lyase (R03045)
   H2O + acryloyl-CoA(4-) <-> 3-hydroxypropanoyl-CoA(4-)  (cytoplasm)
   Genes: XNR_RS00725
2. 3-aminopropanal:NAD+ oxidoreductase (R00904)
   NAD+ + 3-ammoniopropanal + H2O <-> 2 H+ + beta-Alanine + NADH  (cytoplasm)
   Genes: XNR_RS19840

Vitamin B6 metabolism
1. O-Phospho-4-hydroxy-L-threonine phospho-lyase (adding water) (R05086)
   H2O + O-Phospho-4-hydroxy-L-threonine <-> Phosphate + 4-Hydroxy-L-threonine  (cytoplasm)
   Genes: XNR_RS06940

Thiamine metabolism
1. Thiamin:beta 2-methyl-4-aminopyrimidine-5-methenyltransferase (R02863)
   5-(2-hydroxyethyl)-4-methylthiazole + 1-[(4-amino-2-methylpyrimidin-5-yl)methyl]pyridinium <-> Thiamin + pyridine  (cytoplasm)
   Genes: XNR_RS09120 or XNR_RS00785 or XNR_RS11920 or XNR_RS05120 or XNR_RS09260
2. Thiamin-triphosphate phosphohydrolase (R00618)
   H+ + Phosphate + Thiamine diphosphate <-> thiamine(1+) triphosphate(4-) + H2O  (cytoplasm)
   Genes: XNR_RS21490

Lysine degradation
1. 4-Trimethylammoniobutanal:NAD+ 1-oxidoreductase; (R03283)
   4-trimethylammoniobutanal + NAD+ + H2O <-> 2 H+ + 4-(trimethylammonio)butanoate + NADH  (cytoplasm)
   Genes: XNR_RS19840

Carbon fixation in photosynthetic organisms
1. D-Fructose 6-phosphate:D-glyceraldehyde-3-phosphate glycolaldehyde transferase (R01067)
   D-glyceraldehyde 3-phosphate + D-Fructose 6-phosphate <-> D-Xylulose 5-phosphate + D-Erythrose 4-phosphate  (cytoplasm)
   Genes: XNR_RS01205 or XNR_RS01200

Peptidoglycan biosynthesis
1. [poly-N-acetyl-D-glucosaminyl-(1->4)-(N-acetyl-D-muramoylpentapeptide)]-diphosphoundecaprenol:[N-acetyl-D-glucosaminyl-(1->4)-N-acetyl-D-muramoylpentapeptide]-diphosphoundecaprenol polysaccharidetransferase; (R04519)
   ditrans,octacis-undecaprenyl diphosphate <-> [GlcNAc-(1->4)-Mur2Ac(oyl-L-Ala-g-D-Glu-A2pm-D-Ala-D-Ala)]n-diphosphoundecaprenol + Undecaprenyl-diphospho-N-acetylmuramoyl-(N-acetylglucosamine)-L-ala-D-glu-meso-2,6-diaminopimeloyl-D-ala-D-ala  (cytoplasm)
   Genes: XNR_RS08780 or XNR_RS10405
2. UDP-N-acetyl-D-glucosamine:N-acetyl-alpha-D-muramyl(oyl-L-Ala-gamma-D-Glu-L-Lys-D-Ala-D-Ala)-diphosphoundecaprenol 4-beta-N-acetylglucosaminlytransferase (R05662)
   undecaprenyldiphosphonato-N-acetyl-(N-acetylglucosaminyl)muramoyl-L-alanyl-gamma-D-glutamyl-L-lysyl-D-alanyl-D-alanine + UDP + H+ <-> UDP-N-acetyl-D-glucosamine + undecaprenyldiphosphonato-N-acetylmuramoyl-L-alanyl-D-gamma-glutamyl-L-lysyl-D-alanyl-D-alanine  (cytoplasm)
   Genes: XNR_RS21760

Glycosphingolipid biosynthesis - ganglio series
1. D-Galactosyl-N-acetyl-D-galactosaminyl-(N-acetylneuraminyl)-D- (R06010)
   D-Galactosyl-N-acetyl-D-galactosaminyl-(N-acetylneuraminyl)-D-galactosyl-D-glucosylceramide + H2O <-> D-Galactose + beta-D-GalNAc-(1->4)-[alpha-Neu5Ac-(2->3)]-beta-D-Gal-(1->4)-beta-D-Glc-(1<->1')-Cer  (cytoplasm)
   Genes: XNR_RS02555 or XNR_RS08350
2. N-Acetyl-D-galactosaminyl-(N-acetylneuraminyl)-D-galactosyl-D- (R06004)
   H2O + beta-D-GalNAc-(1->4)-[alpha-Neu5Ac-(2->3)]-beta-D-Gal-(1->4)-beta-D-Glc-(1<->1')-Cer <-> alpha-N-acetylneuraminyl-(2->3)-alpha-D-galactosyl-(1->4)-beta-D-glucosyl-(1<->1)-ceramide + N-acetyl-D-galactosamine  (cytoplasm)
   Genes: XNR_RS10365 or XNR_RS21250

Inositol phosphate metabolism
1. 1D-myo-inositol 4-phosphate phosphohydrolase (R01186)
   1D-myo-inositol 4-phosphate(2-) + H2O <-> myo-Inositol + Phosphate  (cytoplasm)
   Genes: XNR_RS02375

Streptomycin biosynthesis
1. 1D-myo-inositol 3-phosphate phosphohydrolase (R01187)
   1D-myo-inositol 3-phosphate(2-) + H2O <-> myo-Inositol + Phosphate  (cytoplasm)
   Genes: XNR_RS02375
2. dTDP-4-dehydro-6-deoxy-alpha-D-glucose 3,5-epimerase; (R06514)
   dTDP-4-dehydro-6-deoxy-alpha-D-glucose <-> dTDP-4-dehydro-6-deoxy-beta-L-mannose  (cytoplasm)
   Genes: XNR_RS02820

Biosynthesis of 12-, 14- and 16-membered macrolides
1. propanoyl-CoA:(2S)-methylmalonyl-CoA malonyltransferase (cyclizing); (R00918)
   6 (S)-Methylmalonyl-CoA + Propanoyl-CoA + 12 H+ + 6 NADPH <-> 6 NADP+ + 6 CO2 + 6-deoxyerythronolide B + H2O + 7 CoA  (cytoplasm)
   Genes: XNR_RS29015 or XNR_RS29035 or XNR_RS29030 or XNR_RS29020

Fatty acid elongation
1. (3S)-3-hydroxyacyl-CoA hydro-lyase (R02685)
   H2O + trans-2,3-didehydroacyl-CoA <-> (S)-3-hydroxyacyl-CoA(4-)  (cytoplasm)
   Genes: XNR_RS00725

Penicillin and cephalosporin biosynthesis
1. Penicillin hydrolase (R06363)
   penicillin + H2O <-> penicilloic acid  (cytoplasm)
   Genes: XNR_RS04865 or XNR_RS11745 or XNR_RS14655 or XNR_RS21320 or XNR_RS04670 or XNR_RS10410

Methane metabolism
1. GTP:2-phospho-L-lactate guanylyltransferase (R09397)
   GTP + H+ + (2S)-2-phospholactate <-> Diphosphate + L-lactyl-2-diphospho-5'-guanosine  (cytoplasm)
   Genes: XNR_RS06205 or XNR_RS12130

Selenocompound metabolism
1. selenophosphate:L-seryl-tRNASec selenium transferase (R08219)
   Phosphate + L-selenocysteinyl-tRNA(Sec) + H+ <-> L-seryl-tRNA(Sec) + selenophosphate  (cytoplasm)
   Genes: XNR_RS20570
2. ATP:selenide, water phosphotransferase (R03595)
   hydrogen selenide + H2O + ATP <-> Phosphate + selenophosphate + H+ + AMP  (cytoplasm)
   Genes: XNR_RS20565

Caffeine metabolism
1. rxn07730 (R07940)
   1,7-dimethylxanthine <-> 5-acetamido-6-formamido-3-methyluracil  (cytoplasm)
   Genes: XNR_RS21645 or XNR_RS08255

Aminobenzoate degradation
1. Acylamide aminohydrolase (R05590)
   benzamide + H2O <-> Ammonium + benzoate  (cytoplasm)
   Genes: XNR_RS08575

One carbon pool by folate
1. S-Aminomethyldihydrolipoylprotein:(6S)-tetrahydrofolate aminomethyltransferase (ammonia-forming) (R02300)
   5,10-Methenyltetrahydrofolate + H2O <-> 5-Formyltetrahydrofolate + H+  (cytoplasm)
   Genes: XNR_RS16560

Tyrosine metabolism
1. 3,4-dihydroxyphenylethyleneglycol:NAD+ oxidoreductase (R04880)
   NAD+ + 3,4-dihydroxyphenylethyleneglycol <-> NADH + H+ + 3,4-dihydroxymandelaldehyde  (cytoplasm)
   Genes: XNR_RS12315 or XNR_RS28890

Sesquiterpenoid and triterpenoid biosynthesis
1. squalene mutase (cyclizing) (R07322)
   squalene <-> hop-22(29)-ene  (cytoplasm)
   Genes: XNR_RS01310

Arachidonic acid metabolism
1. phosphatidylcholine 2-acylhydrolase (R01317)
   H2O + phosphatidylcholine <-> arachidonate + LPC  (cytoplasm)
   Genes: XNR_RS02485 or XNR_RS27535 or XNR_RS22330 or XNR_RS09850 or XNR_RS08755 or XNR_RS12360 or XNR_RS11405 or XNR_RS02435 or XNR_RS05475 or XNR_RS01275 or XNR_RS25305

Linoleic acid metabolism
1. phosphatidylcholine 2-acylhydrolase (R07064)
   phosphatidylcholine + H2O <-> linoleate + LPC  (cytoplasm)
   Genes: XNR_RS02485 or XNR_RS27535 or XNR_RS22330 or XNR_RS09850 or XNR_RS08755 or XNR_RS12360 or XNR_RS11405 or XNR_RS02435 or XNR_RS05475 or XNR_RS01275 or XNR_RS25305